# Degradation of aromatic compounds - Arachis ipaensis
KEGG pathway aip01220
Organism: Arachis ipaensis (Eukaryotes > Plants > Eudicots > Pea family)
Genes are placed on KEGG's reference pathway by orthology. The organism may not use every step.
Class: Pathway map

[Reactions]
* trans-Cinnamate => 4-Coumarate. trans-Cinnamate + [Reduced NADPH---hemoprotein reductase] + Oxygen <=> 4-Coumarate + [Oxidized NADPH---hemoprotein reductase] + H2O (R02253, EC 1.14.14.91). Catalysed by trans-cinnamate 4-monooxygenase: 107608857, 107616560, 107635198.
* 6-Hydroxyhexanoic acid => Adipate semialdehyde. 6-Hydroxyhexanoic acid + NADP+ <=> Adipate semialdehyde + NADPH + H+ (R05231, EC 1.1.1.2). Catalysed by alcohol dehydrogenase (NADP+): 107625598, 107625599, 107625601, 107639405, 107639407.
* 1-Hydroxymethylnaphthalene => 1-Naphthaldehyde. 1-Hydroxymethylnaphthalene + NAD+ <=> 1-Naphthaldehyde + NADH + H+ (R06917, EC 1.1.1.1). Catalysed by S-(hydroxymethyl)glutathione dehydrogenase / alcohol dehydrogenase: 107606167, 107606581, 107619054, 107625117, 107628796, 107629619, 107629621, 107629622, 107629623, 107629624, 107636995, 107647857, 110271089.
* (2-Naphthyl)methanol => 2-Naphthaldehyde. (2-Naphthyl)methanol + NAD+ <=> 2-Naphthaldehyde + NADH + H+ (R06927, EC 1.1.1.1). Catalysed by S-(hydroxymethyl)glutathione dehydrogenase / alcohol dehydrogenase: 107606167, 107606581, 107619054, 107625117, 107628796, 107629619, 107629621, 107629622, 107629623, 107629624, 107636995, 107647857, 110271089.
* Cinnamoyl-CoA => p-Coumaroyl-CoA. Cinnamoyl-CoA + [Reduced NADPH---hemoprotein reductase] + Oxygen <=> p-Coumaroyl-CoA + [Oxidized NADPH---hemoprotein reductase] + H2O (R08815, EC 1.14.14.91). Catalysed by trans-cinnamate 4-monooxygenase: 107608857, 107616560, 107635198.
